phospholipid remodeling (phosphatidylethanolamine, yeast) in an organism or community that the file does not name
Subsystem of bin_134 (David-Lee86/min-com-choc), a genome-scale metabolic model of an organism or community that the file does not name. It holds 4 reactions and 21 genes.

- 1-18:1-2-18:1-phosphatidylethanolamine + H2O -> 1-(oleoyl)-sn-glycero-3-phosphoethanolamine + oleate + H+ in the cytosol. phospholipase A2, encoded by bin_134_contig66_3_545_+.
- 1-(oleoyl)-sn-glycero-3-phosphoethanolamine + H2O -> sn-glycero-3-phosphoethanolamine + oleate + H+ in the cytosol. RXN-15035, encoded by (bin_134_contig36_7830_8753_+) or (bin_134_contig623_5333_5776_+) or (bin_134_contig623_3535_3735_+) or (bin_134_contig292_1082_1381_+) or (bin_134_contig623_3759_5201_+) or (bin_134_contig86_3504_4088_-) or (bin_134_contig86_6053_6793_-) or (bin_134_contig623_1479_3494_+) or (bin_134_contig36_6659_7771_+) or (bin_134_contig86_3062_3619_-) or (bin_134_contig86_5757_6014_-) or (bin_134_contig86_4090_4659_-) or (bin_134_contig86_5456_5614_-) or (bin_134_contig689_8443_8685_-) or (bin_134_contig86_6922_7221_-) or (bin_134_contig86_4673_5095_-) or (bin_134_contig86_5176_5478_-) or (bin_134_contig292_1438_2838_+).
- sn-glycero-3-phosphoethanolamine + H2O -> sn-glycerol 3-phosphate + ethanolamine + H+ in the cytosol. glycerophosphorylethanolamine phosphodiesterase, encoded by (bin_134_contig688_9399_10697_-) or (bin_134_contig688_7015_9378_-).
- oleoyl-CoA + 1-(oleoyl)-sn-glycero-3-phosphoethanolamine <-> 1-18:1-2-18:1-phosphatidylethanolamine + CoA in the cytosol. RXN-15036, no gene assigned.